One subsystem of filtered-Reactions.tbl (DriesClose/Validation-PaRMMoSaHN), a genome-scale metabolic model of an organism or community that the file does not name: 14 reactions and 1 gene.

reaction | equation | compartment | EC | gene rule | PMID
glycosyl hydrolase family 35 protein | H2O + Lactose-6-phosphate => Phosphate + LACT | cytosol | 3.2.1.23 | EABAIN_11015 | -
Lactose galactohydrolase | H2O + LACT => D-Glucose + Galactose | cytosol | 3.2.1.108 | EABAIN_11015 | -
Lactose galactohydrolase | H2O + LACT => Galactose + ALPHA-D-GLUCOSE | cytosol | 3.2.1.108 | EABAIN_11015 | -
beta-D-Galactosyl-1,4-beta-D-glucosylceramide galactohydrolase | H2O + LacCer => beta D-Galactose + Glucocerebroside | cytosol | 3.2.1.23 | EABAIN_11015 | -
3-Ketolactose galactohydrolase | H2O + 3-Ketolactose => beta-D-Glucose + 3-Keto-beta-D-galactose | cytosol | 3.2.1.23 | EABAIN_11015 | -
Gal-beta1->3GalNAc-beta1->4Gal-beta1->4Glc-beta1->1'Cer galactohydrolase | H2O + GA1 => Galactose + GA2 | cytosol | 3.2.1.23 | EABAIN_11015 | -
glycosyl hydrolase family 35 protein | H2O + GM1 <=> Galactose + GM2 | cytosol | 3.2.1.23 | EABAIN_11015 | -
beta-D-Galactosyl-1,4-beta-D-glucosylceramide galactohydrolase | H2O + LacCer => Galactose + Glucocerebroside | cytosol | 3.2.1.23 | EABAIN_11015 | -
D-Galactosyl-N-acetyl-D-galactosaminyl-(N-acetylneuraminyl)-D- galactosyl-D-glucosylceramide galactohydrolase | H2O + GM1 => Galactose + GM2 | cytosol | 3.2.1.23 | EABAIN_11015 | -
R06099 | H2O + LacCer => Glucocerebroside + alpha-D-Galactose | cytosol | 3.2.1.23 | EABAIN_11015 | -
D-Galactosyl-N-acetyl-D-galactosaminyl-(N-acetylneuraminyl)-D- galactosyl-D-glucosylceramide galactohydrolase | H2O + GM1 => beta D-Galactose + GM2 | cytosol | 3.2.1.23 | EABAIN_11015 | -
D-Galactosyl-N-acetyl-D-galactosaminyl-(N-acetylneuraminyl)-D- galactosyl-D-glucosylceramide galactohydrolase | H2O + GM1 => GM2 + alpha-D-Galactose | cytosol | 3.2.1.23 | EABAIN_11015 | -
Gal-beta1->3GalNAc-beta1->4Gal-beta1->4Glc-beta1->1'Cer galactohydrolase | H2O + GA1 => beta D-Galactose + GA2 | cytosol | 3.2.1.23 | EABAIN_11015 | -
Gal-beta1->3GalNAc-beta1->4Gal-beta1->4Glc-beta1->1'Cer galactohydrolase | H2O + GA1 => GA2 + alpha-D-Galactose | cytosol | 3.2.1.23 | EABAIN_11015 | -

Subsystem: xyloglucan degradation II (exoglucanase)